Butanoate metabolism in Eubacterium pyruvativorans i6
Subsystem of EMBL GEMs Eubacterium pyruvativorans i6, a genome-scale metabolic model of Eubacterium pyruvativorans i6. It holds 3 reactions and 2 genes.
The model file names no subsystems; reactions are grouped by the subsystem or pathway that their identifiers have in BiGG, VMH, KEGG or MetaCyc, so a group may be only a fragment of its pathway.

1. Butyrate kinase, EC 2.7.2.7
   ATP + Butyrate (n-C4:0) => ADP + Butanoyl phosphate  (cytosol)

2. Phosphate butyryltransferase, EC 2.3.1.19
   Butanoyl-CoA + Phosphate <=> CoA + Butanoyl phosphate  (cytosol)
   Genes: pta

3. HCO3 equilibration reaction, EC 4.2.1.1
   CO2 + H2O <=> H+ + Bicarbonate  (cytosol)
   Genes: WP_090164720.1 (can also be spontaneous)

Genes: WP_090164720.1, pta